One subsystem of Path2Models BMID000000141220, a genome-scale metabolic model of Escherichia coli O81 (strain ED1a): 18 reactions and 17 genes.
The model assigns no subsystems; reactions are grouped by the KEGG pathway of their KEGG reaction, so a group may be only a fragment of its pathway. Arrows are two-way because the pipeline did not curate directions.

- H2O + pyridoxamine 5'-phosphate(1-) + dioxygen ⇌ NH4(+) + pyridoxal 5'-phosphate + hydrogen peroxide in the intracellular. Pyridoxamine-5'-phosphate:oxygen oxidoreductase (deaminating) (EC 1.4.3.5), encoded by ECED1_1839 or MetaCyc_GJCU_1859_MONOMER. KEGG R00277.
- H2O + dioxygen + pyridoxaminium(1+) ⇌ NH4(+) + hydrogen peroxide + pyridoxal in the intracellular. Pyridoxamine:oxygen oxidoreductase (deaminating) (EC 1.4.3.5), encoded by ECED1_1839. KEGG R01710.
- H(+) + pyridoxal 5'-phosphate + ADP ⇌ ATP + pyridoxal in the intracellular. ATP:pyridoxal 5'-phosphotransferase (EC 2.7.1.35), encoded by ECED1_1837 or ECED1_2862 or MetaCyc_GJCU_1857_MONOMER or MetaCyc_GJCU_2900_MONOMER. KEGG R00174.
- dioxygen + pyridoxine ⇌ hydrogen peroxide + pyridoxal in the intracellular. Pyridoxine:oxygen oxidoreductase (deaminating) (EC 1.1.3.12, 1.4.3.5), encoded by ECED1_1839. KEGG R01711.
- H(+) + pyridoxal + NADPH ⇌ pyridoxine + NADP(+) in the intracellular. Pyridoxine:NADP+ 4-oxidoreductase (EC 1.1.1.65), encoded by ECED1_1839. KEGG R01708.
- H(+) + pyridoxine 5'-phosphate(2-) + ADP ⇌ ATP + pyridoxine in the intracellular. ATP:pyridoxine 5'-phosphotransferase (EC 2.7.1.-, 2.7.1.35), encoded by ECED1_1837 or ECED1_2862. KEGG R01909.
- H2O + pyridoxine 5'-phosphate(2-) ⇌ pyridoxine + phosphate in the intracellular. pyridoxine-5'-phosphate phosphohydrolase (EC 3.1.3.74), encoded by ECED1_1837 or ECED1_2862. KEGG R01911.
- pyridoxal + phosphate ⇌ pyridoxal 5'-phosphate + H2O in the intracellular. pyridoxal-5'-phosphate phosphohydrolase (EC 3.1.3.74), encoded by ECED1_1837 or ECED1_2862. KEGG R00173.
- dioxygen + pyridoxine 5'-phosphate(2-) ⇌ pyridoxal 5'-phosphate + hydrogen peroxide in the intracellular. Pyridoxine 5-phosphate:oxygen oxidoreductase (EC 1.4.3.5), encoded by ECED1_1839 or MetaCyc_GJCU_1859_MONOMER. KEGG R00278.
- H(+) + pyridoxamine 5'-phosphate(1-) + ADP ⇌ ATP + pyridoxaminium(1+) in the intracellular. ATP:pyridoxal 5'-phosphotransferase (EC 2.7.1.35), encoded by ECED1_1837 or ECED1_2862 or MetaCyc_GJCU_1857_MONOMER or MetaCyc_GJCU_2900_MONOMER. KEGG R02493.
- H2O + pyridoxamine 5'-phosphate(1-) ⇌ pyridoxaminium(1+) + phosphate in the intracellular. pyridoxamine-5'-phosphate phosphohydrolase (EC 3.1.3.74), encoded by ECED1_1837 or ECED1_2862. KEGG R02494.
- H(+) + 2 H2O + pyridoxine 5'-phosphate(2-) + phosphate ⇌ 3-ammonio-2-oxopropyl phosphate(1-) + 1-deoxy-D-xylulose 5-phosphate(2-) in the intracellular. pyridoxine 5'-phosphate synthase (EC 2.6.99.2), encoded by ECED1_2993 or MetaCyc_GJCU_3032_MONOMER. KEGG R05838.
- 2 H(+) + (2S)-2-amino-3-oxo-4-(phosphonatooxy)butanoate ⇌ 3-ammonio-2-oxopropyl phosphate(1-) + CO(2) in the intracellular. R07406 (EC 1.1.1.262), no gene assigned. KEGG R07406.
- H2O + 4-(phosphonooxy)-L-threonine ⇌ 4-hydroxy-L-threonine + phosphate in the intracellular. O-Phospho-4-hydroxy-L-threonine phospho-lyase (adding water) (EC 4.2.3.1), encoded by ECED1_0003. KEGG R05086.
- 2 H(+) + NADH(2-) + (2S)-2-amino-3-oxo-4-(phosphonatooxy)butanoate ⇌ 4-(phosphonooxy)-L-threonine + NAD(+) in the intracellular. NAD-dependent threonine 4-phosphate dehydrogenase (EC 1.1.1.262), encoded by ECED1_0053 or MetaCyc_GJCU_54_MONOMER. KEGG R05681.
- H(+) + NADH(2-) + (R)-3-hydroxy-2-oxo-4-(phosphonatoooxy)butanoate ⇌ 4-O-phosphonato-D-erythronate(3-) + NAD(+) in the intracellular. 4-phospho-D-erythronate:NAD+ 2-oxidoreductase (EC 1.1.1.290), encoded by ECED1_2784 or MetaCyc_GJCU_2815_MONOMER. KEGG R04210.
- H2O + D-erythrose 4-phosphate(2-) + NAD(+) ⇌ 2 H(+) + NADH(2-) + 4-O-phosphonato-D-erythronate(3-) in the intracellular. D-erythrose 4-phosphate:NAD+ oxidoreductase (EC 1.2.1.72), encoded by ECED1_3382 or MetaCyc_GJCU_3427_MONOMER. KEGG R01825.
- 2-oxoglutarate + 4-(phosphonooxy)-L-threonine ⇌ (R)-3-hydroxy-2-oxo-4-(phosphonatoooxy)butanoate + L-glutamate in the intracellular. O-Phospho-4-hydroxy-L-threonine:2-oxoglutarate aminotransferase (EC 2.6.1.52), encoded by ECED1_0934 or MetaCyc_GJCU_949_MONOMER. KEGG R05085.

Subsystem: Vitamin B6 metabolism